One subsystem of Model Exported from COBRA Toolbox (duartetorreserick/Genome-scale_metabolic_reconstruction), a genome-scale metabolic model of an organism or community that the file does not name: 3 reactions and 4 genes.
The model file names no subsystems; reactions are grouped by the subsystem or pathway that their identifiers have in BiGG, VMH, KEGG or MetaCyc, so a group may be only a fragment of its pathway.

reaction | equation | compartment | EC | gene rule | PMID
RXN-16036 | 2 H+ + oxygen + 2 a reduced ferredoxin [iron-sulfur] cluster + a [glycerolipid]-oleate => 2 H2O + a [glycerolipid]-linoleate + 2 an oxidized ferredoxin [iron-sulfur] cluster | cytosol | 1.14.19.23 | G_PHVUL.003G156600 [PHVUL.003G156600] | -
RXN-16045 | CoA + a [glycerolipid]-linoleate => linoleoyl-CoA + a glycerolipid | cytosol | 2.3.1.23 | - | -
RXN-9669 | 2 H+ + oxygen + 2 a ferrocytochrome b5 + a [glycerolipid]-oleate => 2 H2O + a [glycerolipid]-linoleate + 2 a ferricytochrome b5 | cytosol | 1.14.19.22 | G_PHVUL.007G023400 [PHVUL.007G023400] or G_PHVUL.007G259500 [PHVUL.007G259500] or G_PHVUL.001G142100 [PHVUL.001G142100] | -

Subsystem: linoleate biosynthesis I (plants)